Histidine metabolism in Blautia hydrogenotrophica DSM 10507
Subsystem of AGORA 1.03 Blautia hydrogenotrophica DSM 10507, a genome-scale metabolic model of Blautia hydrogenotrophica DSM 10507. It holds 12 reactions and 14 genes.

- ATP + 5-Phospho-alpha-D-ribose 1-diphosphate → Diphosphate + 1-(5-Phosphoribosyl)-ATP in the cytosol. ATP phosphoribosyltransferase (EC 2.4.2.17), encoded by 476272.5.peg.242 and 476272.5.peg.243.
- H2O + 1-(5-Phosphoribosyl)-ATP → H+ + Diphosphate + 1-(5-Phosphoribosyl)-AMP in the cytosol. phosphoribosyl-ATP pyrophosphatase (EC 3.6.1.31), encoded by 476272.5.peg.239.
- H2O + 1-(5-Phosphoribosyl)-AMP → 1-(5-Phosphoribosyl)-5-[(5-phosphoribosylamino)methylideneamino]imidazole-4-carboxamide in the cytosol. phosphoribosyl-AMP cyclohydrolase (EC 3.5.4.19), encoded by 476272.5.peg.239.
- 1-(5-Phosphoribosyl)-5-[(5-phosphoribosylamino)methylideneamino]imidazole-4-carboxamide ⇌ 5-[(5-phospho-1-deoxyribulos-1-ylamino)methylideneamino]-1-(5-phosphoribosyl)imidazole-4-carboxamide in the cytosol. 1-(5-phosphoribosyl)-5-[(5-phosphoribosylamino)methylideneamino)imidazole-4-carboxamide isomerase (EC 5.3.1.16), encoded by 476272.5.peg.1454.
- L-glutamine + 5-[(5-phospho-1-deoxyribulos-1-ylamino)methylideneamino]-1-(5-phosphoribosyl)imidazole-4-carboxamide → 5-Amino-1-(5-Phospho-D-ribosyl)imidazole-4-carboxamide + D-erythro-1-(Imidazol-4-yl)glycerol 3-phosphate + L-glutamate(1-) + H+ in the cytosol. Imidazole-glycerol-3-phosphate synthase (EC 2.4.2.-, 4.1.3.-, 4.3.2.), encoded by 476272.5.peg.3015 or 476272.5.peg.506.
- D-erythro-1-(Imidazol-4-yl)glycerol 3-phosphate → H2O + 3-(Imidazol-4-yl)-2-oxopropyl phosphate in the cytosol. imidazoleglycerol-phosphate dehydratase (EC 4.2.1.19), encoded by 476272.5.peg.240.
- 2-Oxoglutarate + L-Histidinol phosphate ⇌ L-glutamate(1-) + 3-(Imidazol-4-yl)-2-oxopropyl phosphate in the cytosol. Histidinol-phosphate aminotransferase (EC 2.6.1.9), encoded by 476272.5.peg.2996 or 476272.5.peg.3068 or 476272.5.peg.894.
- H2O + L-Histidinol phosphate → L-Histidinol + phosphate in the cytosol. histidinol-phosphatase (EC 3.1.3.15), encoded by 476272.5.peg.1582.
- H2O + L-Histidinol + 2 NAD+ → 3 H+ + L-histidine + 2 NADH in the cytosol. histidinol dehydrogenase (EC 1.1.1.23), encoded by 476272.5.peg.241.
- L-Histidinol + NAD+ ⇌ H+ + L-Histidinal + NADH in the cytosol. L-histidinol:NAD+ oxidoreductase, encoded by 476272.5.peg.241.
- H2O + L-Histidinal + NAD+ → 2 H+ + L-histidine + NADH in the cytosol. L-histidinal:NAD+ oxidoreductase, encoded by 476272.5.peg.241.
- H2O + imidazole-4-acetaldehyde + NAD+ → 2 H+ + imidazol-4-ylacetate + NADH in the cytosol. Imidazole Acetaldeyde Dehydrogenase (EC 1.2.1.3), encoded by 476272.5.peg.2040 or 476272.5.peg.2918.